Skeletal Muscle ['T3(81437)'] (ACabbia/tissueModels-distance): Keratan sulfate biosynthesis
Organism: an organism or community that the file does not name
59 reactions and 21 genes.
The model file names no subsystems; reactions are grouped by the subsystem or pathway that their identifiers have in BiGG, VMH, KEGG or MetaCyc, so a group may be only a fragment of its pathway.

1. beta-N-acetylglucosaminylglycopeptide beta-1,4-galactosyltransferase, Golgi (G14T18g)
   Core 4 + 2 UDP-D-galactose(2-) → 2 H+ + keratan sulfate II (core 4-linked) biosynthesis, precursor 1 + 2 UDP(3-)  (Golgi apparatus)
   Genes: HGNC:924 or HGNC:925 or HGNC:926 or HGNC:928

2. beta-galactoside alpha-2,3-sialyltransferase (S23T4g)
   CMP-N-acetyl-beta-neuraminate(2-) + keratan sulfate II (core 4-linked) biosynthesis, precursor 1 → CMP(2-) + H+ + keratan sulfate II (core 4-linked) boisynthesis, precursor 2  (Golgi apparatus)
   Genes: HGNC:10862 or HGNC:10863 or HGNC:10864

3. N-acetyllactosaminide beta-1,3-N-acetylglucosaminyltransferase, Golgi apparatus (AG13T16g)
   keratan sulfate II (core 4-linked) boisynthesis, precursor 2 + UDP-N-acetyl-alpha-D-glucosamine(2-) → H+ + keratan sulfate II (core 4-linked) biosynthesis, precursor 3 + UDP(3-)  (Golgi apparatus)
   Genes: HGNC:15683 or HGNC:15629 or HGNC:15685 or HGNC:21727 or HGNC:24139 or HGNC:18811 or HGNC:24139 or HGNC:15629 or HGNC:13528

4. beta-N-acetylglucosaminylglycopeptide beta-1,4-galactosyltransferase, Golgi (G14T19g)
   keratan sulfate II (core 4-linked) biosynthesis, precursor 3 + UDP-D-galactose(2-) → H+ + keratan sulfate II (core 4-linked) biosynthesis, precursor 4 + UDP(3-)  (Golgi apparatus)
   Genes: HGNC:924 or HGNC:925 or HGNC:926 or HGNC:928

5. N-acetyllactosaminide beta-1,3-N-acetylglucosaminyltransferase, Golgi apparatus (AG13T17g)
   keratan sulfate II (core 4-linked) biosynthesis, precursor 4 + UDP-N-acetyl-alpha-D-glucosamine(2-) → H+ + keratan sulfate II (core 4-linked) biosynthesis, precursor 5 + UDP(3-)  (Golgi apparatus)
   Genes: HGNC:15629 or HGNC:15685 or HGNC:15629 or HGNC:24139 or HGNC:18811 or HGNC:24139 or HGNC:21727 or HGNC:15683 or HGNC:13528

6. galactose/N-acetylglucosamine 6-O-sulfotransferase, Golgi apparatus (S6T16g)
   keratan sulfate II (core 4-linked) biosynthesis, precursor 5 + 3'-phosphonato-5'-adenylyl sulfate(4-) → H+ + keratan sulfate II (core 4-linked) biosynthesis, precursor 6 + adenosine 3',5'-bismonophosphate(4-)  (Golgi apparatus)
   Genes: HGNC:1970 or HGNC:1972 or HGNC:1973 or HGNC:6938

7. beta-N-acetylglucosaminylglycopeptide beta-1,4-galactosyltransferase, Golgi (G14T20g)
   keratan sulfate II (core 4-linked) biosynthesis, precursor 6 + UDP-D-galactose(2-) → H+ + keratan sulfate II (core 4-linked) biosynthesis, precursor 7 + UDP(3-)  (Golgi apparatus)
   Genes: HGNC:924 or HGNC:925 or HGNC:926 or HGNC:928

8. N-acetyllactosaminide beta-1,3-N-acetylglucosaminyltransferase, Golgi apparatus (AG13T18g)
   keratan sulfate II (core 4-linked) biosynthesis, precursor 7 + UDP-N-acetyl-alpha-D-glucosamine(2-) → H+ + keratan sulfate II (core 4-linked) biosynthesis, precursor 8 + UDP(3-)  (Golgi apparatus)
   Genes: HGNC:15629 or HGNC:15685 or HGNC:15629 or HGNC:24139 or HGNC:18811 or HGNC:24139 or HGNC:21727 or HGNC:15683 or HGNC:13528

9. galactose/N-acetylglucosamine 6-O-sulfotransferase, Golgi apparatus (S6T17g)
   keratan sulfate II (core 4-linked) biosynthesis, precursor 8 + 3'-phosphonato-5'-adenylyl sulfate(4-) → H+ + keratan sulfate II (core 4-linked) biosynthesis, precursor 9 + adenosine 3',5'-bismonophosphate(4-)  (Golgi apparatus)
   Genes: HGNC:1970 or HGNC:1972 or HGNC:1973 or HGNC:6938

10. beta-N-acetylglucosaminylglycopeptide beta-1,4-galactosyltransferase, Golgi (G14T21g)
   keratan sulfate II (core 4-linked) biosynthesis, precursor 9 + UDP-D-galactose(2-) → H+ + keratan sulfate II (core 4-linked) biosynthesis, precursor 10 + UDP(3-)  (Golgi apparatus)
   Genes: HGNC:924 or HGNC:925 or HGNC:926 or HGNC:928

11. galactose/N-acetylglucosamine 6-O-sulfotransferase, Golgi apparatus (S6T18g)
   keratan sulfate II (core 4-linked) biosynthesis, precursor 10 + 3'-phosphonato-5'-adenylyl sulfate(4-) → H+ + keratan sulfate II (core 4-linked) + adenosine 3',5'-bismonophosphate(4-)  (Golgi apparatus)
   Genes: HGNC:1969 or HGNC:1971

12. beta-galactoside alpha-2,3-sialyltransferase (core 2) (S23T2g)
   CMP-N-acetyl-beta-neuraminate(2-) + Core 2 → CMP(2-) + H+ + keratan sulfate II (core 2-linked) biosynthesis, precursor 1  (Golgi apparatus)
   Genes: HGNC:10862 or HGNC:10863 or HGNC:10864

13. beta-N-acetylglucosaminylglycopeptide beta-1,4-galactosyltransferase, Golgi (G14T2g)
   keratan sulfate II (core 2-linked) biosynthesis, precursor 1 + UDP-D-galactose(2-) → H+ + keratan sulfate II (core 2-linked) biosynthesis, precursor 2 + UDP(3-)  (Golgi apparatus)
   Genes: HGNC:924 or HGNC:925 or HGNC:926 or HGNC:928

14. N-acetyllactosaminide beta-1,3-N-acetylglucosaminyltransferase, Golgi apparatus (AG13T1g)
   keratan sulfate II (core 2-linked) biosynthesis, precursor 2 + UDP-N-acetyl-alpha-D-glucosamine(2-) → H+ + keratan sulfate II (core 2-linked) biosynthesis, precursor 3 + UDP(3-)  (Golgi apparatus)
   Genes: HGNC:15685 or HGNC:15629 or HGNC:18811 or HGNC:24139 or HGNC:24139 or HGNC:21727 or HGNC:13528 or HGNC:15629 or HGNC:15683

15. beta-N-acetylglucosaminylglycopeptide beta-1,4-galactosyltransferase, Golgi (G14T3g)
   keratan sulfate II (core 2-linked) biosynthesis, precursor 3 + UDP-D-galactose(2-) → H+ + keratan sulfate II (core 2-linked) biosynthesis, precursor 4 + UDP(3-)  (Golgi apparatus)
   Genes: HGNC:924 or HGNC:925 or HGNC:926 or HGNC:928

16. N-acetyllactosaminide beta-1,3-N-acetylglucosaminyltransferase, Golgi apparatus (AG13T2g)
   keratan sulfate II (core 2-linked) biosynthesis, precursor 4 + UDP-N-acetyl-alpha-D-glucosamine(2-) → H+ + keratan sulfate II (core 2-linked) biosynthesis, precursor 5 + UDP(3-)  (Golgi apparatus)
   Genes: HGNC:15683 or HGNC:24139 or HGNC:15685 or HGNC:21727 or HGNC:24139 or HGNC:18811 or HGNC:13528 or HGNC:15629 or HGNC:15629

17. galactose/N-acetylglucosamine 6-O-sulfotransferase, Golgi apparatus (S6T1g)
   keratan sulfate II (core 2-linked) biosynthesis, precursor 5 + 3'-phosphonato-5'-adenylyl sulfate(4-) → H+ + keratan sulfate II (core 2-linked) biosynthesis, precursor 6 + adenosine 3',5'-bismonophosphate(4-)  (Golgi apparatus)
   Genes: HGNC:1970 or HGNC:1972 or HGNC:1973 or HGNC:6938

18. beta-N-acetylglucosaminylglycopeptide beta-1,4-galactosyltransferase, Golgi (G14T4g)
   keratan sulfate II (core 2-linked) biosynthesis, precursor 6 + UDP-D-galactose(2-) → H+ + keratan sulfate II (core 2-linked) biosynthesis, precursor 7 + UDP(3-)  (Golgi apparatus)
   Genes: HGNC:924 or HGNC:925 or HGNC:926 or HGNC:928

19. N-acetyllactosaminide beta-1,3-N-acetylglucosaminyltransferase, Golgi apparatus (AG13T3g)
   keratan sulfate II (core 2-linked) biosynthesis, precursor 7 + UDP-N-acetyl-alpha-D-glucosamine(2-) → H+ + keratan sulfate II (core 2-linked) biosynthesis, precursor 8 + UDP(3-)  (Golgi apparatus)
   Genes: HGNC:13528 or HGNC:15685 or HGNC:24139 or HGNC:15629 or HGNC:15683 or HGNC:24139 or HGNC:15629 or HGNC:18811 or HGNC:21727

20. galactose/N-acetylglucosamine 6-O-sulfotransferase, Golgi apparatus (S6T2g)
   keratan sulfate II (core 2-linked) biosynthesis, precursor 8 + 3'-phosphonato-5'-adenylyl sulfate(4-) → H+ + keratan sulfate II (core 2-linked) biosynthesis, precursor 9 + adenosine 3',5'-bismonophosphate(4-)  (Golgi apparatus)
   Genes: HGNC:1970 or HGNC:1972 or HGNC:1973 or HGNC:6938

21. beta-N-acetylglucosaminylglycopeptide beta-1,4-galactosyltransferase, Golgi (G14T5g)
   keratan sulfate II (core 2-linked) biosynthesis, precursor 9 + UDP-D-galactose(2-) → H+ + keratan sulfate II (core 2-linked) biosynthesis, precursor 10 + UDP(3-)  (Golgi apparatus)
   Genes: HGNC:924 or HGNC:925 or HGNC:926 or HGNC:928

22. galactose/N-acetylglucosamine 6-O-sulfotransferase, Golgi apparatus (S6T3g)
   keratan sulfate II (core 2-linked) biosynthesis, precursor 10 + 3'-phosphonato-5'-adenylyl sulfate(4-) → H+ + keratan sulfate II (core 2-linked) + adenosine 3',5'-bismonophosphate(4-)  (Golgi apparatus)
   Genes: HGNC:1969 or HGNC:1971

23. beta-galactoside alpha-2,3-sialyltransferase (complex N-glycan) (S23T3g)
   CMP-N-acetyl-beta-neuraminate(2-) + {[galactosyl-(1,4)-N-Acetyl-glucosaminyl-(1,2)-mannosyl-(1,3)-],[N-acetyl-glucosaminyl-(1,2)-mannosyl-(1,6)-]mannosyl-(1,4)-N-acetyl-glucosaminyl-(1,4)-[fucosyl-(1,6)]-N-acetyl-glucosaminyl}asparagine → CMP(2-) + H+ + keratan sulfate I biosynthesis, precursor 1  (Golgi apparatus)
   Genes: HGNC:10866

24. N-acetyllactosaminide beta-1,3-N-acetylglucosaminyltransferase, Golgi apparatus (AG13T4g)
   keratan sulfate I biosynthesis, precursor 1 + UDP-N-acetyl-alpha-D-glucosamine(2-) → H+ + keratan sulfate I biosynthesis, precursor 2 + UDP(3-)  (Golgi apparatus)
   Genes: HGNC:15685 or HGNC:15629 or HGNC:18811 or HGNC:13528 or HGNC:24139 or HGNC:21727 or HGNC:24139 or HGNC:15629 or HGNC:15683

25. beta-N-acetylglucosaminylglycopeptide beta-1,4-galactosyltransferase, Golgi (G14T6g)
   keratan sulfate I biosynthesis, precursor 2 + UDP-D-galactose(2-) → H+ + keratan sulfate I biosynthesis, precursor 3 + UDP(3-)  (Golgi apparatus)
   Genes: HGNC:924 or HGNC:925 or HGNC:926 or HGNC:928

26. N-acetyllactosaminide beta-1,3-N-acetylglucosaminyltransferase, Golgi apparatus (AG13T5g)
   keratan sulfate I biosynthesis, precursor 3 + UDP-N-acetyl-alpha-D-glucosamine(2-) → H+ + keratan sulfate I biosynthesis, precursor 4 + UDP(3-)  (Golgi apparatus)
   Genes: HGNC:15683 or HGNC:24139 or HGNC:15685 or HGNC:21727 or HGNC:24139 or HGNC:18811 or HGNC:13528 or HGNC:15629 or HGNC:15629

27. galactose/N-acetylglucosamine 6-O-sulfotransferase, Golgi apparatus (S6T4g)
   keratan sulfate I biosynthesis, precursor 4 + 3'-phosphonato-5'-adenylyl sulfate(4-) → H+ + keratan sulfate I biosynthesis, precursor 5 + adenosine 3',5'-bismonophosphate(4-)  (Golgi apparatus)
   Genes: HGNC:1970 or HGNC:1972 or HGNC:1973 or HGNC:6938

28. beta-N-acetylglucosaminylglycopeptide beta-1,4-galactosyltransferase, Golgi (G14T7g)
   keratan sulfate I biosynthesis, precursor 5 + UDP-D-galactose(2-) → H+ + keratan sulfate I biosynthesis, precursor 6 + UDP(3-)  (Golgi apparatus)
   Genes: HGNC:924 or HGNC:925 or HGNC:926 or HGNC:928

29. N-acetyllactosaminide beta-1,3-N-acetylglucosaminyltransferase, Golgi apparatus (AG13T6g)
   keratan sulfate I biosynthesis, precursor 6 + UDP-N-acetyl-alpha-D-glucosamine(2-) → H+ + keratan sulfate I biosynthesis, precursor 7 + UDP(3-)  (Golgi apparatus)
   Genes: HGNC:15683 or HGNC:24139 or HGNC:15685 or HGNC:21727 or HGNC:24139 or HGNC:18811 or HGNC:13528 or HGNC:15629 or HGNC:15629

30. galactose/N-acetylglucosamine 6-O-sulfotransferase, Golgi apparatus (S6T5g)
   keratan sulfate I biosynthesis, precursor 7 + 3'-phosphonato-5'-adenylyl sulfate(4-) → H+ + keratan sulfate I biosynthesis, precursor 8 + adenosine 3',5'-bismonophosphate(4-)  (Golgi apparatus)
   Genes: HGNC:1970 or HGNC:1972 or HGNC:1973 or HGNC:6938

31. beta-N-acetylglucosaminylglycopeptide beta-1,4-galactosyltransferase, Golgi (G14T8g)
   keratan sulfate I biosynthesis, precursor 8 + UDP-D-galactose(2-) → H+ + keratan sulfate I biosynthesis, precursor 9 + UDP(3-)  (Golgi apparatus)
   Genes: HGNC:924 or HGNC:925 or HGNC:926 or HGNC:928

32. N-acetyllactosaminide beta-1,3-N-acetylglucosaminyltransferase, Golgi apparatus (AG13T7g)
   keratan sulfate I biosynthesis, precursor 9 + UDP-N-acetyl-alpha-D-glucosamine(2-) → H+ + keratan sulfate I biosynthesis, precursor 10 + UDP(3-)  (Golgi apparatus)
   Genes: HGNC:15683 or HGNC:24139 or HGNC:15685 or HGNC:21727 or HGNC:24139 or HGNC:18811 or HGNC:13528 or HGNC:15629 or HGNC:15629

33. galactose/N-acetylglucosamine 6-O-sulfotransferase, Golgi apparatus (S6T6g)
   keratan sulfate I biosynthesis, precursor 10 + 3'-phosphonato-5'-adenylyl sulfate(4-) → H+ + keratan sulfate I biosynthesis, precursor 11 + adenosine 3',5'-bismonophosphate(4-)  (Golgi apparatus)
   Genes: HGNC:1970 or HGNC:1972 or HGNC:1973 or HGNC:6938

34. beta-N-acetylglucosaminylglycopeptide beta-1,4-galactosyltransferase, Golgi (G14T9g)
   keratan sulfate I biosynthesis, precursor 11 + UDP-D-galactose(2-) → H+ + keratan sulfate I biosynthesis, precursor 12 + UDP(3-)  (Golgi apparatus)
   Genes: HGNC:924 or HGNC:925 or HGNC:926 or HGNC:928

35. N-acetyllactosaminide beta-1,3-N-acetylglucosaminyltransferase, Golgi apparatus (AG13T8g)
   keratan sulfate I biosynthesis, precursor 12 + UDP-N-acetyl-alpha-D-glucosamine(2-) → H+ + keratan sulfate I biosynthesis, precursor 13 + UDP(3-)  (Golgi apparatus)
   Genes: HGNC:15683 or HGNC:24139 or HGNC:15685 or HGNC:21727 or HGNC:24139 or HGNC:18811 or HGNC:13528 or HGNC:15629 or HGNC:15629

36. galactose/N-acetylglucosamine 6-O-sulfotransferase, Golgi apparatus (S6T7g)
   keratan sulfate I biosynthesis, precursor 13 + 3'-phosphonato-5'-adenylyl sulfate(4-) → H+ + keratan sulfate I biosynthesis, precursor 14 + adenosine 3',5'-bismonophosphate(4-)  (Golgi apparatus)
   Genes: HGNC:1970 or HGNC:1972 or HGNC:1973 or HGNC:6938

37. beta-N-acetylglucosaminylglycopeptide beta-1,4-galactosyltransferase, Golgi (G14T10g)
   keratan sulfate I biosynthesis, precursor 14 + UDP-D-galactose(2-) → H+ + keratan sulfate I biosynthesis, precursor 15 + UDP(3-)  (Golgi apparatus)
   Genes: HGNC:924 or HGNC:925 or HGNC:926 or HGNC:928

38. N-acetyllactosaminide beta-1,3-N-acetylglucosaminyltransferase, Golgi apparatus (AG13T9g)
   keratan sulfate I biosynthesis, precursor 15 + UDP-N-acetyl-alpha-D-glucosamine(2-) → H+ + keratan sulfate I biosynthesis, precursor 16 + UDP(3-)  (Golgi apparatus)
   Genes: HGNC:21727 or HGNC:15683 or HGNC:13528 or HGNC:24139 or HGNC:15629 or HGNC:24139 or HGNC:15629 or HGNC:15685 or HGNC:18811

39. galactose/N-acetylglucosamine 6-O-sulfotransferase, Golgi apparatus (S6T8g)
   keratan sulfate I biosynthesis, precursor 16 + 3'-phosphonato-5'-adenylyl sulfate(4-) → H+ + keratan sulfate I biosynthesis, precursor 17 + adenosine 3',5'-bismonophosphate(4-)  (Golgi apparatus)
   Genes: HGNC:1970 or HGNC:1972 or HGNC:1973 or HGNC:6938

40. beta-N-acetylglucosaminylglycopeptide beta-1,4-galactosyltransferase, Golgi (G14T11g)
   keratan sulfate I biosynthesis, precursor 17 + UDP-D-galactose(2-) → H+ + keratan sulfate I biosynthesis, precursor 18 + UDP(3-)  (Golgi apparatus)
   Genes: HGNC:924 or HGNC:925 or HGNC:926 or HGNC:928

41. N-acetyllactosaminide beta-1,3-N-acetylglucosaminyltransferase, Golgi apparatus (AG13T10g)
   keratan sulfate I biosynthesis, precursor 18 + UDP-N-acetyl-alpha-D-glucosamine(2-) → H+ + keratan sulfate I biosynthesis, precursor 19 + UDP(3-)  (Golgi apparatus)
   Genes: HGNC:15683 or HGNC:15629 or HGNC:15685 or HGNC:21727 or HGNC:24139 or HGNC:18811 or HGNC:24139 or HGNC:13528 or HGNC:15629

42. galactose/N-acetylglucosamine 6-O-sulfotransferase, Golgi apparatus (S6T9g)
   keratan sulfate I biosynthesis, precursor 19 + 3'-phosphonato-5'-adenylyl sulfate(4-) → H+ + keratan sulfate I biosynthesis, precursor 20 + adenosine 3',5'-bismonophosphate(4-)  (Golgi apparatus)
   Genes: HGNC:1970 or HGNC:1972 or HGNC:1973 or HGNC:6938

43. beta-N-acetylglucosaminylglycopeptide beta-1,4-galactosyltransferase, Golgi (G14T12g)
   keratan sulfate I biosynthesis, precursor 20 + UDP-D-galactose(2-) → H+ + keratan sulfate I biosynthesis, precursor 21 + UDP(3-)  (Golgi apparatus)
   Genes: HGNC:924 or HGNC:925 or HGNC:926 or HGNC:928

44. N-acetyllactosaminide beta-1,3-N-acetylglucosaminyltransferase, Golgi apparatus (AG13T11g)
   keratan sulfate I biosynthesis, precursor 21 + UDP-N-acetyl-alpha-D-glucosamine(2-) → H+ + keratan sulfate I biosynthesis, precursor 22 + UDP(3-)  (Golgi apparatus)
   Genes: HGNC:15683 or HGNC:24139 or HGNC:15685 or HGNC:21727 or HGNC:24139 or HGNC:18811 or HGNC:13528 or HGNC:15629 or HGNC:15629

45. galactose/N-acetylglucosamine 6-O-sulfotransferase, Golgi apparatus (S6T10g)
   keratan sulfate I biosynthesis, precursor 22 + 3'-phosphonato-5'-adenylyl sulfate(4-) → H+ + keratan sulfate I biosynthesis, precursor 23 + adenosine 3',5'-bismonophosphate(4-)  (Golgi apparatus)
   Genes: HGNC:1970 or HGNC:1972 or HGNC:1973 or HGNC:6938

46. beta-N-acetylglucosaminylglycopeptide beta-1,4-galactosyltransferase, Golgi (G14T13g)
   keratan sulfate I biosynthesis, precursor 23 + UDP-D-galactose(2-) → H+ + keratan sulfate I biosynthesis, precursor 24 + UDP(3-)  (Golgi apparatus)
   Genes: HGNC:924 or HGNC:925 or HGNC:926 or HGNC:928

47. N-acetyllactosaminide beta-1,3-N-acetylglucosaminyltransferase, Golgi apparatus (AG13T12g)
   keratan sulfate I biosynthesis, precursor 24 + UDP-N-acetyl-alpha-D-glucosamine(2-) → H+ + keratan sulfate I biosynthesis, precursor 25 + UDP(3-)  (Golgi apparatus)
   Genes: HGNC:15683 or HGNC:24139 or HGNC:15685 or HGNC:21727 or HGNC:24139 or HGNC:18811 or HGNC:13528 or HGNC:15629 or HGNC:15629

48. galactose/N-acetylglucosamine 6-O-sulfotransferase, Golgi apparatus (S6T11g)
   keratan sulfate I biosynthesis, precursor 25 + 3'-phosphonato-5'-adenylyl sulfate(4-) → H+ + keratan sulfate I biosynthesis, precursor 26 + adenosine 3',5'-bismonophosphate(4-)  (Golgi apparatus)
   Genes: HGNC:1970 or HGNC:1972 or HGNC:1973 or HGNC:6938

49. beta-N-acetylglucosaminylglycopeptide beta-1,4-galactosyltransferase, Golgi (G14T14g)
   keratan sulfate I biosynthesis, precursor 26 + UDP-D-galactose(2-) → H+ + keratan sulfate I biosynthesis, precursor 27 + UDP(3-)  (Golgi apparatus)
   Genes: HGNC:924 or HGNC:925 or HGNC:926 or HGNC:928

50. N-acetyllactosaminide beta-1,3-N-acetylglucosaminyltransferase, Golgi apparatus (AG13T13g)
   keratan sulfate I biosynthesis, precursor 27 + UDP-N-acetyl-alpha-D-glucosamine(2-) → H+ + keratan sulfate I biosynthesis, precursor 28 + UDP(3-)  (Golgi apparatus)
   Genes: HGNC:15683 or HGNC:24139 or HGNC:15685 or HGNC:21727 or HGNC:24139 or HGNC:18811 or HGNC:13528 or HGNC:15629 or HGNC:15629

51. galactose/N-acetylglucosamine 6-O-sulfotransferase, Golgi apparatus (S6T12g)
   keratan sulfate I biosynthesis, precursor 28 + 3'-phosphonato-5'-adenylyl sulfate(4-) → H+ + keratan sulfate I biosynthesis, precursor 29 + adenosine 3',5'-bismonophosphate(4-)  (Golgi apparatus)
   Genes: HGNC:1970 or HGNC:1972 or HGNC:1973 or HGNC:6938

52. beta-N-acetylglucosaminylglycopeptide beta-1,4-galactosyltransferase, Golgi (G14T15g)
   keratan sulfate I biosynthesis, precursor 29 + UDP-D-galactose(2-) → H+ + keratan sulfate I biosynthesis, precursor 30 + UDP(3-)  (Golgi apparatus)
   Genes: HGNC:924 or HGNC:925 or HGNC:926 or HGNC:928

53. N-acetyllactosaminide beta-1,3-N-acetylglucosaminyltransferase, Golgi apparatus (AG13T14g)
   keratan sulfate I biosynthesis, precursor 30 + UDP-N-acetyl-alpha-D-glucosamine(2-) → H+ + keratan sulfate I biosynthesis, precursor 31 + UDP(3-)  (Golgi apparatus)
   Genes: HGNC:15683 or HGNC:24139 or HGNC:15685 or HGNC:21727 or HGNC:24139 or HGNC:18811 or HGNC:13528 or HGNC:15629 or HGNC:15629

54. galactose/N-acetylglucosamine 6-O-sulfotransferase, Golgi apparatus (S6T13g)
   keratan sulfate I biosynthesis, precursor 31 + 3'-phosphonato-5'-adenylyl sulfate(4-) → H+ + keratan sulfate I biosynthesis, precursor 32 + adenosine 3',5'-bismonophosphate(4-)  (Golgi apparatus)
   Genes: HGNC:1970 or HGNC:1972 or HGNC:1973 or HGNC:6938

55. beta-N-acetylglucosaminylglycopeptide beta-1,4-galactosyltransferase, Golgi (G14T16g)
   keratan sulfate I biosynthesis, precursor 32 + UDP-D-galactose(2-) → H+ + keratan sulfate I biosynthesis, precursor 33 + UDP(3-)  (Golgi apparatus)
   Genes: HGNC:924 or HGNC:925 or HGNC:926 or HGNC:928

56. N-acetyllactosaminide beta-1,3-N-acetylglucosaminyltransferase, Golgi apparatus (AG13T15g)
   keratan sulfate I biosynthesis, precursor 33 + UDP-N-acetyl-alpha-D-glucosamine(2-) → H+ + keratan sulfate I biosynthesis, precursor 34 + UDP(3-)  (Golgi apparatus)
   Genes: HGNC:15683 or HGNC:24139 or HGNC:15685 or HGNC:21727 or HGNC:24139 or HGNC:18811 or HGNC:13528 or HGNC:15629 or HGNC:15629

57. galactose/N-acetylglucosamine 6-O-sulfotransferase, Golgi apparatus (S6T14g)
   keratan sulfate I biosynthesis, precursor 34 + 3'-phosphonato-5'-adenylyl sulfate(4-) → H+ + keratan sulfate I biosynthesis, precursor 35 + adenosine 3',5'-bismonophosphate(4-)  (Golgi apparatus)
   Genes: HGNC:1970 or HGNC:1972 or HGNC:1973 or HGNC:6938

58. beta-N-acetylglucosaminylglycopeptide beta-1,4-galactosyltransferase, Golgi (G14T17g)
   keratan sulfate I biosynthesis, precursor 35 + UDP-D-galactose(2-) → H+ + keratan sulfate I biosynthesis, precursor 36 + UDP(3-)  (Golgi apparatus)
   Genes: HGNC:924 or HGNC:925 or HGNC:926 or HGNC:928

59. galactose/N-acetylglucosamine 6-O-sulfotransferase, Golgi apparatus (S6T15g)
   keratan sulfate I biosynthesis, precursor 36 + 3'-phosphonato-5'-adenylyl sulfate(4-) → H+ + keratan sulfate I + adenosine 3',5'-bismonophosphate(4-)  (Golgi apparatus)
   Genes: HGNC:1969 or HGNC:1971

Genes: HGNC:15683, HGNC:15629, HGNC:15685, HGNC:21727, HGNC:24139, HGNC:18811, HGNC:13528, HGNC:924, HGNC:925, HGNC:926, HGNC:928, HGNC:10862, HGNC:10863, HGNC:10864, HGNC:10866, HGNC:1970, HGNC:1972, HGNC:1973, HGNC:6938, HGNC:1969, HGNC:1971